Purine metabolism - Bacillus sp. YP1
KEGG pathway bacy00230
Organism: Bacillus sp. YP1 (Prokaryotes > Bacteria > Bacilli > Bacillus)
Genes are placed on KEGG's reference pathway by orthology. The organism may not use every step.
Class: Metabolism > Nucleotide metabolism

De novo purine biosynthesis, PRPP + glutamine => IMP (module M00048, complete in this genome)
1) 5-Phospho-alpha-D-ribose 1-diphosphate + L-Glutamine => 5-Phosphoribosylamine. 5-Phosphoribosylamine + Diphosphate + L-Glutamate <=> L-Glutamine + 5-Phospho-alpha-D-ribose 1-diphosphate + H2O (R01072, EC 2.4.2.14). Catalysed by amidophosphoribosyltransferase: QF06_02165.
2) 5-Phosphoribosylamine => 5'-Phosphoribosylglycinamide. ATP + 5-Phosphoribosylamine + Glycine <=> ADP + Orthophosphate + 5'-Phosphoribosylglycinamide (R04144, EC 6.3.4.13). Catalysed by phosphoribosylamine---glycine ligase: QF06_02185.
3) 5'-Phosphoribosylglycinamide => 5'-Phosphoribosyl-N-formylglycinamide. 10-Formyltetrahydrofolate + 5'-Phosphoribosylglycinamide <=> Tetrahydrofolate + 5'-Phosphoribosyl-N-formylglycinamide (R04325, EC 2.1.2.2). Catalysed by phosphoribosylglycinamide formyltransferase 1: QF06_02175. Alternatively: Formate + ATP + 5'-Phosphoribosylglycinamide <=> ADP + Orthophosphate + 5'-Phosphoribosyl-N-formylglycinamide (R06974, EC 6.3.1.21). Catalysed by phosphoribosylglycinamide formyltransferase 2: purT (QF06_00075).
4) 5'-Phosphoribosyl-N-formylglycinamide => 2-(Formamido)-N1-(5'-phosphoribosyl)acetamidine. ATP + 5'-Phosphoribosyl-N-formylglycinamide + L-Glutamine + H2O <=> ADP + Orthophosphate + 2-(Formamido)-N1-(5'-phosphoribosyl)acetamidine + L-Glutamate (R04463, EC 6.3.5.3). Catalysed by phosphoribosylformylglycinamidine synthase subunit PurS: QF06_02150; phosphoribosylformylglycinamidine synthase subunit PurQ / glutaminase: QF06_02155; phosphoribosylformylglycinamidine synthase subunit PurL: QF06_02160.
5) 2-(Formamido)-N1-(5'-phosphoribosyl)acetamidine => Aminoimidazole ribotide. ATP + 2-(Formamido)-N1-(5'-phosphoribosyl)acetamidine <=> ADP + Orthophosphate + Aminoimidazole ribotide (R04208, EC 6.3.3.1). Catalysed by phosphoribosylformylglycinamidine cyclo-ligase: QF06_02170.
6) Aminoimidazole ribotide => 5-Carboxyamino-1-(5-phospho-D-ribosyl)imidazole. ATP + Aminoimidazole ribotide + HCO3- <=> ADP + Orthophosphate + 5-Carboxyamino-1-(5-phospho-D-ribosyl)imidazole (R07404, EC 6.3.4.18). Catalysed by 5-(carboxyamino)imidazole ribonucleotide synthase: QF06_02135.
7) 5-Carboxyamino-1-(5-phospho-D-ribosyl)imidazole <=> 1-(5-Phospho-D-ribosyl)-5-amino-4-imidazolecarboxylate (R07405, EC 5.4.99.18). Catalysed by 5-(carboxyamino)imidazole ribonucleotide mutase: QF06_02130.
8) 1-(5-Phospho-D-ribosyl)-5-amino-4-imidazolecarboxylate <=> 1-(5'-Phosphoribosyl)-5-amino-4-(N-succinocarboxamide)-imidazole. ATP + 1-(5-Phospho-D-ribosyl)-5-amino-4-imidazolecarboxylate + L-Aspartate <=> ADP + Orthophosphate + 1-(5'-Phosphoribosyl)-5-amino-4-(N-succinocarboxamide)-imidazole (R04591, EC 6.3.2.6). Catalysed by phosphoribosylaminoimidazole-succinocarboxamide synthase: QF06_02145.
9) 1-(5'-Phosphoribosyl)-5-amino-4-(N-succinocarboxamide)-imidazole <=> 1-(5'-Phosphoribosyl)-5-amino-4-imidazolecarboxamide. 1-(5'-Phosphoribosyl)-5-amino-4-(N-succinocarboxamide)-imidazole <=> Fumarate + 1-(5'-Phosphoribosyl)-5-amino-4-imidazolecarboxamide (R04559, EC 4.3.2.2). Catalysed by adenylosuccinate lyase: QF06_02140.
10) 1-(5'-Phosphoribosyl)-5-amino-4-imidazolecarboxamide => 1-(5'-Phosphoribosyl)-5-formamido-4-imidazolecarboxamide. 10-Formyltetrahydrofolate + 1-(5'-Phosphoribosyl)-5-amino-4-imidazolecarboxamide <=> Tetrahydrofolate + 1-(5'-Phosphoribosyl)-5-formamido-4-imidazolecarboxamide (R04560, EC 2.1.2.3). Catalysed by phosphoribosylaminoimidazolecarboxamide formyltransferase / IMP cyclohydrolase: purH (QF06_02180).
11) 1-(5'-Phosphoribosyl)-5-formamido-4-imidazolecarboxamide <=> IMP. IMP + H2O <=> 1-(5'-Phosphoribosyl)-5-formamido-4-imidazolecarboxamide (R01127, EC 3.5.4.10). Catalysed by phosphoribosylaminoimidazolecarboxamide formyltransferase / IMP cyclohydrolase: purH.

Adenine ribonucleotide degradation, AMP => Urate (module M00958, complete in this genome)
1) AMP => IMP. Reaction R00181. No gene is listed for this step.
2) IMP => Inosine. IMP + H2O <=> Inosine + Orthophosphate (R01126, EC 3.1.3.5). Catalysed by 2',3'-cyclic-nucleotide 2'-phosphodiesterase / 3'-nucleotidase / 5'-nucleotidase: cpdB (QF06_02795).
3) From the substrate of step 1: AMP => Adenosine. AMP + H2O <=> Adenosine + Orthophosphate (R00183, EC 3.1.3.5). Catalysed by 2',3'-cyclic-nucleotide 2'-phosphodiesterase / 3'-nucleotidase / 5'-nucleotidase: cpdB.
4) Adenosine => Inosine. Adenosine + H2O <=> Inosine + Ammonia (R01560, EC 3.5.4.4). Catalysed by purine-nucleoside/S-methyl-5'-thioadenosine phosphorylase / adenosine deaminase: QF06_06710.
5) Inosine <=> Hypoxanthine. Inosine + Orthophosphate <=> Hypoxanthine + alpha-D-Ribose 1-phosphate (R01863, EC 2.4.2.1). Catalysed by purine-nucleoside phosphorylase: QF06_09925; purine-nucleoside phosphorylase: QF06_08945; purine-nucleoside/S-methyl-5'-thioadenosine phosphorylase / adenosine deaminase: QF06_06710.
6) Hypoxanthine => Xanthine. Hypoxanthine + NAD+ + H2O <=> Xanthine + NADH + H+ (R01768, EC 1.17.1.4). Catalysed by xanthine dehydrogenase molybdenum-binding subunit: QF06_14560; xanthine dehydrogenase FAD-binding subunit: QF06_14565; xanthine dehydrogenase iron-sulfur-binding subunit: QF06_14555.
7) Xanthine => Urate. Xanthine + NAD+ + H2O <=> Urate + NADH + H+ (R02103, EC 1.17.1.4). Catalysed by xanthine dehydrogenase molybdenum-binding subunit: QF06_14560; xanthine dehydrogenase FAD-binding subunit: QF06_14565; xanthine dehydrogenase iron-sulfur-binding subunit: QF06_14555.

Guanine ribonucleotide biosynthesis, IMP => GDP,GTP (module M00050, complete in this genome)
1) IMP => Xanthosine 5'-phosphate. IMP + NAD+ + H2O <=> Xanthosine 5'-phosphate + NADH + H+ (R01130, EC 1.1.1.205). Catalysed by IMP dehydrogenase: QF06_19030.
2) Xanthosine 5'-phosphate => GMP. ATP + Xanthosine 5'-phosphate + Ammonia <=> AMP + Diphosphate + GMP (R01230, EC 6.3.5.2). Catalysed by GMP synthase (glutamine-hydrolysing): QF06_02095. Alternatively: ATP + Xanthosine 5'-phosphate + L-Glutamine + H2O <=> AMP + Diphosphate + GMP + L-Glutamate (R01231, EC 6.3.5.2). Catalysed by GMP synthase (glutamine-hydrolysing): QF06_02095.
3) GMP <=> GDP. ATP + GMP <=> ADP + GDP (R00332, EC 2.7.4.8). Catalysed by guanylate kinase: QF06_06865, QF06_20630.
4) GDP <=> GTP. ATP + GDP <=> ADP + GTP (R00330, EC 2.7.4.6). Catalysed by nucleoside-diphosphate kinase: QF06_09560.

Adenine ribonucleotide biosynthesis, IMP => ADP,ATP (module M00049, complete in this genome)
1) IMP => N6-(1,2-Dicarboxyethyl)-AMP. GTP + IMP + L-Aspartate <=> GDP + Orthophosphate + N6-(1,2-Dicarboxyethyl)-AMP (R01135, EC 6.3.4.4). Catalysed by adenylosuccinate synthase: QF06_18695.
2) N6-(1,2-Dicarboxyethyl)-AMP => AMP. N6-(1,2-Dicarboxyethyl)-AMP <=> Fumarate + AMP (R01083, EC 4.3.2.2). Catalysed by adenylosuccinate lyase: QF06_02140.
3) AMP <=> ADP. ATP + AMP <=> 2 ADP (R00127, EC 2.7.4.3). Catalysed by adenylate kinase: QF06_19760.
4) ADP <=> ATP. ATP + NDP <=> ADP + Nucleoside triphosphate (R00331, EC 2.7.4.6). Catalysed by nucleoside-diphosphate kinase: QF06_09560.

Deoxyribonucleotide biosynthesis, ADP/GDP/CDP/UDP => dATP/dGTP/dCTP/dUTP (module M00053, complete in this genome)
1) ADP => dADP. dADP + Thioredoxin disulfide + H2O <=> Thioredoxin + ADP (R02017, EC 1.17.4.1). Catalysed by ribonucleoside-diphosphate reductase alpha chain: QF06_07740, QF06_20505; ribonucleoside-diphosphate reductase beta chain: QF06_07745, QF06_20510.
2) dADP <=> dATP. ATP + dADP <=> ADP + dATP (R01137, EC 2.7.4.6). Catalysed by nucleoside-diphosphate kinase: QF06_09560.
3) New starting compound: GDP => dGDP. dGDP + Thioredoxin disulfide + H2O <=> GDP + Thioredoxin (R02019, EC 1.17.4.1). Catalysed by ribonucleoside-diphosphate reductase alpha chain: QF06_07740, QF06_20505; ribonucleoside-diphosphate reductase beta chain: QF06_07745, QF06_20510.
4) dGDP <=> dGTP. ATP + dGDP <=> ADP + dGTP (R01857, EC 2.7.4.6). Catalysed by nucleoside-diphosphate kinase: QF06_09560.
5) New starting compound: CDP => dCDP. dCDP + Thioredoxin disulfide + H2O <=> Thioredoxin + CDP (R02024, EC 1.17.4.1). Catalysed by ribonucleoside-diphosphate reductase alpha chain: QF06_07740, QF06_20505; ribonucleoside-diphosphate reductase beta chain: QF06_07745, QF06_20510.
6) dCDP => dCTP. ATP + dCDP <=> ADP + dCTP (R02326, EC 2.7.4.6). Catalysed by nucleoside-diphosphate kinase: QF06_09560.
7) New starting compound: UDP => dUDP. dUDP + Thioredoxin disulfide + H2O <=> Thioredoxin + UDP (R02018, EC 1.17.4.1). Catalysed by ribonucleoside-diphosphate reductase alpha chain: QF06_07740, QF06_20505; ribonucleoside-diphosphate reductase beta chain: QF06_07745, QF06_20510.
8) dUDP => dUTP. ATP + dUDP <=> ADP + dUTP (R02331, EC 2.7.4.6). Catalysed by nucleoside-diphosphate kinase: QF06_09560.

Guanine ribonucleotide degradation, GMP => Urate (module M00959, complete in this genome)
1) GMP => Guanosine. GMP + H2O <=> Guanosine + Orthophosphate (R01227, EC 3.1.3.5). Catalysed by 2',3'-cyclic-nucleotide 2'-phosphodiesterase / 3'-nucleotidase / 5'-nucleotidase: cpdB.
2) Guanosine <=> Guanine. Guanosine + Orthophosphate <=> Guanine + alpha-D-Ribose 1-phosphate (R02147, EC 2.4.2.1). Catalysed by purine-nucleoside phosphorylase: QF06_09925; purine-nucleoside phosphorylase: QF06_08945; purine-nucleoside/S-methyl-5'-thioadenosine phosphorylase / adenosine deaminase: QF06_06710.
3) Guanine => Xanthine. Guanine + H2O <=> Xanthine + Ammonia (R01676, EC 3.5.4.3). Catalysed by guanine deaminase: QF06_05605.
4) Xanthine => Urate. Reaction R02103 (QF06_14560, QF06_14565, QF06_14555), as in step 7 of module M00958.

Purine degradation, xanthine => urea (module M00546, partly present)
1) Xanthine => Urate. Reaction R02103 (QF06_14560, QF06_14565, QF06_14555), as in step 7 of module M00958.
2) Urate => 5-Hydroxyisourate. Urate + Oxygen + H2O <=> 5-Hydroxyisourate + Hydrogen peroxide (R02106, EC 1.7.3.3). Catalysed by urate oxidase / 2-oxo-4-hydroxy-4-carboxy-5-ureidoimidazoline decarboxylase: QF06_14540.
3) 5-Hydroxyisourate => 5-Hydroxy-2-oxo-4-ureido-2,5-dihydro-1H-imidazole-5-carboxylate. 5-Hydroxyisourate + H2O <=> 5-Hydroxy-2-oxo-4-ureido-2,5-dihydro-1H-imidazole-5-carboxylate (R06601, EC 3.5.2.17). Catalysed by 5-hydroxyisourate hydrolase: QF06_14545.
4) 5-Hydroxy-2-oxo-4-ureido-2,5-dihydro-1H-imidazole-5-carboxylate => (S)-Allantoin. 5-Hydroxy-2-oxo-4-ureido-2,5-dihydro-1H-imidazole-5-carboxylate <=> (S)-Allantoin + CO2 (R06604, EC 4.1.1.97). Catalysed by urate oxidase / 2-oxo-4-hydroxy-4-carboxy-5-ureidoimidazoline decarboxylase: QF06_14540.
5) (S)-Allantoin <=> Allantoate. (S)-Allantoin + H2O <=> Allantoate (R02425, EC 3.5.2.5). Catalysed by allantoinase: QF06_14520.
6) Allantoate <=> Urea. Reaction R02422. No gene is listed for this step.

Further reactions
D-Ribose 5-phosphate => 5-Phospho-alpha-D-ribose 1-diphosphate. ATP + D-Ribose 5-phosphate <=> AMP + 5-Phospho-alpha-D-ribose 1-diphosphate (R01049, EC 2.7.6.1). Catalysed by ribose-phosphate pyrophosphokinase: QF06_19260.
1-(5'-Phosphoribosyl)-5-amino-4-imidazolecarboxamide <=> 5-Amino-4-imidazolecarboxyamide. 1-(5'-Phosphoribosyl)-5-amino-4-imidazolecarboxamide + Diphosphate <=> 5-Amino-4-imidazolecarboxyamide + 5-Phospho-alpha-D-ribose 1-diphosphate (R04378, EC 2.4.2.7). Catalysed by adenine phosphoribosyltransferase: QF06_11995.
Adenine => Hypoxanthine. Adenine + H2O <=> Hypoxanthine + Ammonia (R01244, EC 3.5.4.2). Catalysed by adenine deaminase: QF06_02205, QF06_06280.
Hypoxanthine => IMP. IMP + Diphosphate <=> Hypoxanthine + 5-Phospho-alpha-D-ribose 1-diphosphate (R01132, EC 2.4.2.8). Catalysed by hypoxanthine phosphoribosyltransferase: QF06_19355.
Adenine <=> Deoxyadenosine. Deoxyadenosine + Orthophosphate <=> Adenine + 2-Deoxy-D-ribose 1-phosphate (R02557, EC 2.4.2.1). Catalysed by purine-nucleoside phosphorylase: QF06_09925; purine-nucleoside phosphorylase: QF06_08945.
Deoxyadenosine => dAMP. ATP + Deoxyadenosine <=> ADP + dAMP (R02089, EC 2.7.1.76). Catalysed by deoxyadenosine/deoxycytidine kinase: QF06_19060, QF06_20585.
dAMP <=> dADP. ATP + dAMP <=> ADP + dADP (R01547, EC 2.7.4.3). Catalysed by adenylate kinase: QF06_19760.
dAMP <=> Deoxyadenosine. dAMP + H2O <=> Deoxyadenosine + Orthophosphate (R02088, EC 3.1.3.5). Catalysed by 2',3'-cyclic-nucleotide 2'-phosphodiesterase / 3'-nucleotidase / 5'-nucleotidase: cpdB.
Deoxyinosine <=> Hypoxanthine. Deoxyinosine + Orthophosphate <=> Hypoxanthine + 2-Deoxy-D-ribose 1-phosphate (R02748, EC 2.4.2.1). Catalysed by purine-nucleoside phosphorylase: QF06_09925; purine-nucleoside phosphorylase: QF06_08945.
AMP <=> Adenine. AMP + Diphosphate <=> Adenine + 5-Phospho-alpha-D-ribose 1-diphosphate (R00190, EC 2.4.2.7). Catalysed by adenine phosphoribosyltransferase: QF06_11995.
Adenosine <=> Adenine. Adenosine + Orthophosphate <=> Adenine + alpha-D-Ribose 1-phosphate (R01561, EC 2.4.2.1). Catalysed by purine-nucleoside phosphorylase: QF06_09925; purine-nucleoside phosphorylase: QF06_08945; purine-nucleoside/S-methyl-5'-thioadenosine phosphorylase / adenosine deaminase: QF06_06710.
Xanthine => Xanthosine 5'-phosphate. Xanthosine 5'-phosphate + Diphosphate <=> Xanthine + 5-Phospho-alpha-D-ribose 1-diphosphate (R02142, EC 2.4.2.22, 2.4.2.8). Catalysed by hypoxanthine phosphoribosyltransferase: QF06_19355; xanthine phosphoribosyltransferase: QF06_09240.
Xanthosine 5'-phosphate => Xanthosine. Xanthosine 5'-phosphate + H2O <=> Xanthosine + Orthophosphate (R02719, EC 3.1.3.5). Catalysed by 2',3'-cyclic-nucleotide 2'-phosphodiesterase / 3'-nucleotidase / 5'-nucleotidase: cpdB.
Xanthosine <=> Xanthine. Xanthosine + Orthophosphate <=> Xanthine + alpha-D-Ribose 1-phosphate (R02297, EC 2.4.2.1). Catalysed by purine-nucleoside phosphorylase: QF06_09925; purine-nucleoside phosphorylase: QF06_08945.
Allantoate => (S)-Ureidoglycine. Allantoate + H2O <=> (S)-Ureidoglycine + Ammonia + CO2 (R02423, EC 3.5.3.9). Catalysed by allantoate deiminase: QF06_14585.
Urea => HCO3- + Ammonia. Urea + 2 H2O <=> HCO3- + 2 Ammonia (R13420, EC 3.5.1.5). Catalysed by urease subunit alpha: ureC (QF06_16725); urease subunit beta: QF06_16730; urease subunit gamma: QF06_16735.
(S)-Ureidoglycine => Glycine + Oxalureate. (S)-Ureidoglycine + Glyoxylate <=> Glycine + Oxalureate (R10908, EC 2.6.1.112). Catalysed by (S)-ureidoglycine---glyoxylate transaminase: QF06_14580.
P1,P4-Bis(5'-adenosyl)tetraphosphate => ADP. P1,P4-Bis(5'-adenosyl)tetraphosphate + H2O <=> 2 ADP (R00125, EC 3.6.1.41). Catalysed by bis(5'-nucleosyl)-tetraphosphatase (symmetrical): QF06_11000.
GMP => IMP. IMP + Ammonia + NADP+ <=> GMP + NADPH + H+ (R01134, EC 1.7.1.7). Catalysed by GMP reductase: QF06_14380.
Guanine => GMP. GMP + Diphosphate <=> Guanine + 5-Phospho-alpha-D-ribose 1-diphosphate (R01229, EC 2.4.2.22, 2.4.2.8). Catalysed by hypoxanthine phosphoribosyltransferase: QF06_19355; xanthine phosphoribosyltransferase: QF06_09240.
dGTP => dGMP. dGTP + H2O <=> dGMP + Diphosphate (R01855, EC 3.6.1.-). Catalysed by XTP/dITP diphosphohydrolase: QF06_12385.
dGMP <=> Deoxyguanosine. dGMP + H2O <=> Deoxyguanosine + Orthophosphate (R01968, EC 3.1.3.5). Catalysed by 2',3'-cyclic-nucleotide 2'-phosphodiesterase / 3'-nucleotidase / 5'-nucleotidase: cpdB.
Deoxyguanosine <=> dGMP. ATP + Deoxyguanosine <=> ADP + dGMP (R01967, EC 2.7.1.113). Catalysed by deoxyguanosine kinase: QF06_19065.
dGMP <=> dGDP. ATP + dGMP <=> ADP + dGDP (R02090, EC 2.7.4.8). Catalysed by guanylate kinase: QF06_06865, QF06_20630.
N6-Succino-2-amino-2'-deoxyadenylate => dZMP. N6-Succino-2-amino-2'-deoxyadenylate <=> dZMP + Fumarate (R12851, EC 4.3.2.2). Catalysed by adenylosuccinate lyase: QF06_02140.
dZMP => dZDP. dZMP + ATP <=> dZDP + ADP (R12852, EC 2.7.4.8). Catalysed by guanylate kinase: QF06_06865, QF06_20630.
dZDP => dZTP. dZDP + ATP <=> dZTP + ADP (R12853, EC 2.7.4.6). Catalysed by nucleoside-diphosphate kinase: QF06_09560.
Deoxyguanosine <=> Guanine. Deoxyguanosine + Orthophosphate <=> Guanine + 2-Deoxy-D-ribose 1-phosphate (R01969, EC 2.4.2.1). Catalysed by purine-nucleoside phosphorylase: QF06_09925; purine-nucleoside phosphorylase: QF06_08945.
GTP => Guanosine 3'-diphosphate 5'-triphosphate. ATP + GTP <=> AMP + Guanosine 3'-diphosphate 5'-triphosphate (R00429, EC 2.7.6.5). Catalysed by GTP diphosphokinase / guanosine-3',5'-bis(diphosphate) 3'-diphosphatase: QF06_11990; GTP pyrophosphokinase: QF06_04750, QF06_17705.
Guanosine 3',5'-bis(diphosphate) <=> GDP. Guanosine 3',5'-bis(diphosphate) + H2O <=> GDP + Diphosphate (R00336, EC 3.1.7.2). Catalysed by GTP diphosphokinase / guanosine-3',5'-bis(diphosphate) 3'-diphosphatase: QF06_11990.
IDP <=> ITP. ATP + IDP <=> ADP + ITP (R00722, EC 2.7.4.6). Catalysed by nucleoside-diphosphate kinase: QF06_09560.
ITP => IMP. ITP + H2O <=> IMP + Diphosphate (R00720, EC 3.6.1.66). Catalysed by XTP/dITP diphosphohydrolase: QF06_12385.
ADP-ribose => D-Ribose 5-phosphate. ADP-ribose + H2O <=> AMP + D-Ribose 5-phosphate (R01054, EC 3.6.1.13, 3.6.1.-). Catalysed by ADP-ribose diphosphatase: QF06_09990.
alpha-D-Ribose 1-phosphate <=> D-Ribose 5-phosphate (R01057, EC 5.4.2.2, 5.4.2.7). Catalysed by phosphoglucomutase: QF06_03595; phosphopentomutase: QF06_09930.
XTP => Xanthosine 5'-phosphate. XTP + H2O <=> Xanthosine 5'-phosphate + Diphosphate (R02720, EC 3.6.1.66). Catalysed by XTP/dITP diphosphohydrolase: QF06_12385.
dIDP <=> dITP. ATP + dIDP <=> ADP + dITP (R03530, EC 2.7.4.6). Catalysed by nucleoside-diphosphate kinase: QF06_09560.
dITP => 2'-Deoxyinosine 5'-phosphate. dITP + H2O <=> 2'-Deoxyinosine 5'-phosphate + Diphosphate (R03531, EC 3.6.1.66). Catalysed by XTP/dITP diphosphohydrolase: QF06_12385.
2',3'-Cyclic AMP => 3'-AMP. 2',3'-Cyclic AMP + H2O <=> 3'-AMP (R03537, EC 3.1.4.16). Catalysed by 2',3'-cyclic-nucleotide 2'-phosphodiesterase / 3'-nucleotidase / 5'-nucleotidase: cpdB; 2',3'-cyclic-nucleotide 2'-phosphodiesterase: QF06_07525.
3'-AMP => Adenosine. 3'-AMP + H2O <=> Adenosine + Orthophosphate (R01562, EC 3.1.3.6). Catalysed by 2',3'-cyclic-nucleotide 2'-phosphodiesterase / 3'-nucleotidase / 5'-nucleotidase: cpdB.
2',3'-Cyclic GMP => Guanosine 3'-phosphate. 2',3'-Cyclic GMP + H2O <=> Guanosine 3'-phosphate (R05135, EC 3.1.4.16). Catalysed by 2',3'-cyclic-nucleotide 2'-phosphodiesterase / 3'-nucleotidase / 5'-nucleotidase: cpdB; 2',3'-cyclic-nucleotide 2'-phosphodiesterase: QF06_07525.
Guanosine 3'-phosphate => Guanosine. Guanosine 3'-phosphate + H2O <=> Guanosine + Orthophosphate (R02148, EC 3.1.3.6). Catalysed by 2',3'-cyclic-nucleotide 2'-phosphodiesterase / 3'-nucleotidase / 5'-nucleotidase: cpdB.
Sulfate => Adenylyl sulfate. ATP + Sulfate <=> Diphosphate + Adenylyl sulfate (R00529, EC 2.7.7.4). Catalysed by sulfate adenylyltransferase: sat (QF06_04395), sat (QF06_06820).
Adenylyl sulfate => 3'-Phosphoadenylyl sulfate. ATP + Adenylyl sulfate <=> ADP + 3'-Phosphoadenylyl sulfate (R00509, EC 2.7.1.25). Catalysed by adenylylsulfate kinase: QF06_04390, QF06_06825.

Modules complete in this genome
De novo purine biosynthesis, PRPP + glutamine => IMP (M00048)
Adenine ribonucleotide biosynthesis, IMP => ADP,ATP (M00049)
Guanine ribonucleotide biosynthesis, IMP => GDP,GTP (M00050)
Deoxyribonucleotide biosynthesis, ADP/GDP/CDP/UDP => dATP/dGTP/dCTP/dUTP (M00053)
PRPP biosynthesis, ribose-5P => PRPP (M00005)
Guanine ribonucleotide degradation, GMP => Urate (M00959)
Adenine ribonucleotide degradation, AMP => Urate (M00958)
